One subsystem of Path2Models BMID000000140845, a genome-scale metabolic model of Bartonella henselae (strain ATCC 49882 / Houston 1): 13 reactions and 9 genes.
The model assigns no subsystems; reactions are grouped by the KEGG pathway of their KEGG reaction, so a group may be only a fragment of its pathway. Arrows are two-way because the pipeline did not curate directions.

- H(+) + UDP-N-acetylmuramoyl-L-alanyl-D-glutamyl-6-carboxy-L-lysyl-D-alanyl-D-alanine + ADP + phosphate <-> UDP-N-acetylmuramoyl-L-alanyl-D-gamma-glutamyl-meso-2,6-diaminoheptanedioate(4-) + ATP + D-alanyl-D-alanine in the intracellular. UDP-N-acetylmuramoyl-L-alanyl-D-glutamyl-meso-2,6-diaminoheptanedioate:D-alanyl-D-alanine ligase(ADP-forming) (EC 6.3.2.10, 6.3.2.15), encoded by BH11280.
- H(+) + D-alanyl-D-alanine + ADP + phosphate <-> 2 D-alanine zwitterion + ATP in the intracellular. D-alanine:D-alanine ligase (ADP-forming) (EC 6.3.2.4), encoded by BH11210.
- H(+) + ADP + UDP-N-acetyl-alpha-D-muramoyl-L-alanyl-gamma-D-glutamyl-L-lysyl-D-alanyl-D-alanine + phosphate <-> ATP + D-alanyl-D-alanine + UDP-N-acetylmuramoyl-L-alanyl-D-gamma-glutamyl-L-lysine(3-) in the intracellular. UDP-N-acetylmuramoyl-L-alanyl-D-glutamyl-L-lysine:alanyl-D-alanine ligase (ADP-forming) (EC 6.3.2.10), encoded by BH11280.
- H(+) + UDP-N-acetylmuramoyl-L-alanyl-D-gamma-glutamyl-meso-2,6-diaminoheptanedioate(4-) + ADP + phosphate <-> ATP + meso-2,6-diaminopimelic acid dizwitterion + UDP-N-acetylmuramoyl-L-alanyl-D-glutamate(4-) in the intracellular. UDP-N-acetylmuramoyl-L-alanyl-D-glutamate:(L)-meso-2,6-diaminoheptanedioate gamma-ligase (ADP-forming) (EC 6.3.2.13), encoded by BH11290.
- H(+) + ADP + phosphate + UDP-N-acetylmuramoyl-L-alanyl-D-glutamate(4-) <-> UDP-N-acetylmuramoyl-L-alaninate(3-) + ATP + D-glutamate in the intracellular. UDP-N-acetylmuramoyl-L-alanine:D-glutamate ligase(ADP-forming) (EC 6.3.2.9), encoded by BH11260.
- H(+) + UDP-N-acetylmuramoyl-L-alaninate(3-) + ADP + phosphate <-> ATP + L-alanine zwitterion + UDP-N-acetyl-alpha-D-muramate in the intracellular. UDP-N-acetylmuramate:L-alanine ligase (ADP-forming) (EC 6.3.2.8), encoded by BH11230.
- H(+) + NADH(2-) + UDP-N-acetyl-3-O-(1-carboxylatovinyl)-alpha-D-glucosamine <-> UDP-N-acetyl-alpha-D-muramate + NAD(+) in the intracellular. UDP-N-acetylmuramate:NADP+ oxidoreductase (EC 1.1.1.158), encoded by BH11220.
- H(+) + UDP-N-acetyl-3-O-(1-carboxylatovinyl)-alpha-D-glucosamine + NADPH <-> NADP(+) + UDP-N-acetyl-alpha-D-muramate in the intracellular. UDP-N-acetylmuramate:NADP+ oxidoreductase (EC 1.1.1.158), encoded by BH11220.
- H(+) + undecaprenyldiphosphonato-N-acetyl-(N-acetylglucosaminyl)muramoyl-L-alanyl-gamma-D-glutamyl-L-lysyl-D-alanyl-D-alanine + UDP <-> undecaprenyldiphosphonato-N-acetylmuramoyl-L-alanyl-D-gamma-glutamyl-L-lysyl-D-alanyl-D-alanine + UDP-N-acetyl-alpha-D-glucosamine(2-) in the intracellular. UDP-N-acetyl-D-glucosamine:N-acetyl-alpha-D-muramyl(oyl-L-Ala-gamma-D-Glu-L-Lys-D-Ala-D-Ala)-diphosphoundecaprenol 4-beta-N-acetylglucosaminlytransferase (EC 2.4.1.227), encoded by BH11240.
- undecaprenyldiphosphonato-N-acetylmuramoyl-L-alanyl-D-gamma-glutamyl-L-lysyl-D-alanyl-D-alanine + UMP(2-) <-> UDP-N-acetyl-alpha-D-muramoyl-L-alanyl-gamma-D-glutamyl-L-lysyl-D-alanyl-D-alanine + ditrans,octacis-undecaprenyl phosphate in the intracellular. UDPMurAc(oyl-L-Ala-D-gamma-Glu-L-Lys-D-Ala-D-Ala):undecaprenyl-phosphate phospho-N-acetylmuramoyl-pentapeptide-transferase (EC 2.7.8.13), encoded by BH11270.
- UDP-N-acetylmuramoyl-L-alanyl-D-glutamyl-6-carboxy-L-lysyl-D-alanyl-D-alanine + ditrans,octacis-undecaprenyl phosphate <-> N-acetylmuramoyl-L-alanyl-D-glutamyl-meso-2,6-diaminopimelyl-D-alanyl-D-alanine-diphosphoundecaprenol + UMP(2-) in the intracellular. UDP-N-acetylmuramoyl-L-alanyl-gamma-D-glutamyl-meso-2,6-diaminopimeloyl-D-alanyl-D-alanine:undecaprenyl-phosphate phospho-N-acetylmuramoyl-pentapeptide-transferase (EC 2.7.8.13), encoded by BH11270.
- H(+) + N-acetylmuramoyl-L-alanyl-D-glutamyl-meso-2,6-diaminopimelyl-D-alanyl-D-alanine-diphosphoundecaprenyl-N-acetylglucosamine + UDP <-> N-acetylmuramoyl-L-alanyl-D-glutamyl-meso-2,6-diaminopimelyl-D-alanyl-D-alanine-diphosphoundecaprenol + UDP-N-acetyl-alpha-D-glucosamine(2-) in the intracellular. UDP-N-acetyl-D-glucosamine:undecaprenyl-diphospho-N-acetylmuramoyl-L-alanyl-gamma-D-glutamyl-meso-2,6-diaminopimeloyl-D-alanyl-D-alanine 4-beta-N-acetylglucosaminlytransferase (EC 2.4.1.227), encoded by BH11240.
- UDP-N-acetyl-alpha-D-glucosamine(2-) + phosphoenolpyruvate <-> UDP-N-acetyl-3-O-(1-carboxylatovinyl)-alpha-D-glucosamine + phosphate in the intracellular. Phosphoenolpyruvate:UDP-N-acetyl-D-glucosamine 1-carboxyvinyl-transferase (EC 2.5.1.7), encoded by BH14420.

Genes: BH11280, BH11290, BH11230, BH11260, BH11210, BH14420, BH11220, BH11240, BH11270

Subsystem: Peptidoglycan biosynthesis